2702.92 (emmamglass/bacterialvaginosis_interactions): genome-scale metabolic model of Gardnerella vaginalis
File 2702.92.sbml in the GitHub repository emmamglass/bacterialvaginosis_interactions.

The model has 820 reactions, 886 metabolites and 429 genes. Metabolites by compartment: cytosol 774, extracellular 112.
The model file names no subsystems; reactions are grouped by the subsystem or pathway that their identifiers have in BiGG, VMH, KEGG or MetaCyc, so a group may be only a fragment of its pathway.

Subsystems (reactions, genes):
- Exchange and demand reactions: 113, 0
- Reactions with no subsystem: 91, 49
- Transport: 66, 0
- Purine metabolism: 60, 55
- Pyrimidine metabolism: 34, 34
- Fatty acid biosynthesis: 33, 7
- Metabolism of xenobiotics by cytochrome P450: 20, 2
- Glycolysis / Gluconeogenesis: 18, 31
- Pentose phosphate pathway: 17, 25
- Cysteine and methionine metabolism: 15, 18
- One carbon pool by folate: 14, 9
- Arginine and proline metabolism: 14, 11
- Phenylalanine, tyrosine and tryptophan biosynthesis: 14, 13
- Amino sugar and nucleotide sugar metabolism: 13, 13
- Starch and sucrose metabolism: 13, 19
- Glycine, serine and threonine metabolism: 12, 12
- Nicotinate and nicotinamide metabolism: 12, 14
- Porphyrin and chlorophyll metabolism: 10, 11
- Alanine, aspartate and glutamate metabolism: 10, 14
- Terpenoid backbone biosynthesis: 9, 6
- Pantothenate and CoA biosynthesis: 9, 7
- Folate biosynthesis: 8, 5
- Peptidoglycan biosynthesis: 8, 6
- Thiamine metabolism: 8, 7
- Fructose and mannose metabolism: 7, 7
- Glycerophospholipid metabolism: 7, 6
- Galactose metabolism: 7, 17
- Pentose and glucuronate interconversions: 7, 7
- Ubiquinone and other terpenoid-quinone biosynthesis: 7, 4
- Streptomycin biosynthesis: 6, 11
- Drug metabolism - other enzymes: 6, 5
- Phenylalanine metabolism: 6, 10
- Sphingolipid metabolism: 6, 6
- Propanoate metabolism: 5, 6
- Tyrosine metabolism: 5, 5
- Glycerolipid metabolism: 5, 6
- Drug metabolism - cytochrome P450: 4, 2
- Aminobenzoate degradation: 4, 3
- Primary bile acid biosynthesis: 4, 1
- Selenocompound metabolism: 4, 11
- Pyruvate metabolism: 4, 4
- Riboflavin metabolism: 4, 3
- Vitamin B6 metabolism: 4, 2
- Valine, leucine and isoleucine degradation: 4, 3
- Lysine biosynthesis: 3, 6
- Glyoxylate and dicarboxylate metabolism: 3, 4
- Carbon fixation in photosynthetic organisms: 3, 4
- Methane metabolism: 3, 3
- Taurine and hypotaurine metabolism: 3, 2
- Valine, leucine and isoleucine biosynthesis: 3, 3
- Nitrogen metabolism: 3, 5
- D-Glutamine and D-glutamate metabolism: 3, 4
- Butanoate metabolism: 2, 2
- Chloroalkane and chloroalkene degradation: 2, 3
- Naphthalene degradation: 2, 2
- Fatty Acid Degradation: 2, 3
- D-Alanine metabolism: 2, 5
- Biotin metabolism: 2, 1
- Tryptophan metabolism: 2, 2
- Citrate cycle (TCA cycle): 2, 3
- Aminoacyl-tRNA biosynthesis: 2, 4
- Inositol phosphate metabolism: 2, 1
- Cyanoamino acid metabolism: 2, 2
- Glutathione metabolism: 2, 1
- hypotaurine degradation: 2, 0
- archaetidylserine and archaetidylethanolamine biosynthesis: 2, 0
- pyoverdine I biosynthesis: 2, 0
- Carotenoid biosynthesis: 2, 0
- Glycosphingolipid biosynthesis - ganglio series: 1, 4
- Sulfur metabolism: 1, 1
- Retinol metabolism: 1, 1
- cyanate degradation: 1, 1
- Styrene degradation: 1, 1
- Chlorocyclohexane and chlorobenzene degradation: 1, 1
- Limonene and pinene degradation: 1, 1
- Caprolactam degradation: 1, 1
- molybdenum cofactor biosynthesis: 1, 3
- superpathway of seleno-compound metabolism: 1, 2
- Synthesis and degradation of ketone bodies: 1, 1
- lactose degradation II: 1, 3
- Ascorbate and aldarate metabolism: 1, 1
- Biosynthesis of ansamycins: 1, 2
- Fatty acid elongation: 1, 1
- S-methyl-5'-thioadenosine degradation III: 1, 1
- Steroid hormone biosynthesis: 1, 1
- phenazine-1-carboxylate biosynthesis: 1, 1
- glycerol degradation V: 1, 1
- Phenylpropanoid biosynthesis: 1, 2
- base-degraded thiamine salvage: 1, 1
- Histidine metabolism: 1, 1
- Butirosin and neomycin biosynthesis: 1, 1
- ribose phosphorylation: 1, 1
- Biosynthesis of unsaturated fatty acids: 1, 1
- enterobacterial common antigen biosynthesis: 1, 1
- poly(ribitol phosphate) wall teichoic acid biosynthesis I (B. subtilis): 1, 0
- L-methionine biosynthesis IV (archaea): 1, 0
- L-proline biosynthesis II (from arginine): 1, 0
- pyruvate to cytochrome bo oxidase electron transfer: 1, 0
- cellulose degradation I (cellulosome): 1, 0
- superpathway of ergosterol biosynthesis I: 1, 0
- indole-3-acetate degradation: 1, 0
- fructoselysine and psicoselysine degradation: 1, 0
- assimilatory sulfate reduction II: 1, 0
- superpathway of phospholipid biosynthesis I (bacteria): 1, 0
- hydrogen production I: 1, 0

Biomass reaction Biomass Reaction: 0.4 Protein biosynthesis + 0.15 RNA transcription + 0.05 DNA replication + 0.05 Lipid + 0.2 Cell Wall polymer + 0.2 Cofactor Pool + 20 H2O + 20 ATP => Biomass + 20 ADP + 20 Phosphate